ergosterol biosynthesis I in Thalassiosira pseudonana
Subsystem of phaeogem Thalassiosira pseudonana, a genome-scale metabolic model of Thalassiosira pseudonana. It holds 3 reactions and 6 genes.

1. ergosterol:NADP+ D24(241)-oxidoreductase (1.3.1.71-RXN)
   NADPH + H+ + ergosta-5,7,22,24(28)-tetraen-3β-ol -> ergosterol + NADP+  (cytosol)
   Genes: THAPSDRAFT_2186

2. sterol 24-C-methyltransferase (RXN3O-178)
   S-adenosyl-L-methionine + zymosterol -> S-adenosyl-L-homocysteine + H+ + fecosterol  (cytosol)
   Genes: (THAPSDRAFT_32029) or (THAPSDRAFT_36203)

3. C-5 sterol desaturase (RXN3O-218)
   episterol + dioxygen + 2 a ferrocytochrome b5 + 2 H+ -> ergosta-5,7,24(28)-trien-3β-ol + 2 H2O + 2 a ferricytochrome b5  (cytosol)
   Genes: (THAPS_10850) or (THAPSDRAFT_3126) or (THAPSDRAFT_26467)